Glycine, serine, alanine, and threonine metabolism in Yersinia frederiksenii ATCC 33641
Subsystem of AGORA 1.03 Yersinia frederiksenii ATCC 33641, a genome-scale metabolic model of Yersinia frederiksenii ATCC 33641. It holds 23 reactions and 33 genes.

1. aspartate kinase, irreversible (ASPKi)
   L-aspartate(1-) + ATP => 4-Phospho-L-aspartate + ADP  (cytosol)
   Genes: 349966.3.peg.270 or 349966.3.peg.3336 or 349966.3.peg.3512

2. aspartate-semialdehyde dehydrogenase (ASAD), EC 1.2.1.11
   L-Aspartate 4-semialdehyde + Nicotinamide adenine dinucleotide phosphate + hydrogenphosphate <=> 4-Phospho-L-aspartate + proton + Nicotinamide adenine dinucleotide phosphate - reduced  (cytosol)
   Genes: 349966.3.peg.1186 or 349966.3.peg.693

3. choline dehydrogenase (CHOLD), EC 1.1.1, 1.1.1.1
   Choline + Nicotinamide adenine dinucleotide => betaine aldehyde + proton + Nicotinamide adenine dinucleotide - reduced  (cytosol)
   Genes: g.1009.peg.2551 or g.1009.peg.3127

4. homoserine dehydrogenase (NADH) (HSDx)
   L-homoserine + Nicotinamide adenine dinucleotide <=> L-Aspartate 4-semialdehyde + proton + Nicotinamide adenine dinucleotide - reduced  (cytosol)
   Genes: 349966.3.peg.270 or 349966.3.peg.3336

5. homoserine dehydrogenase (NADPH) (HSDy), EC 1.1.1.3
   L-homoserine + Nicotinamide adenine dinucleotide phosphate <=> L-Aspartate 4-semialdehyde + proton + Nicotinamide adenine dinucleotide phosphate - reduced  (cytosol)
   Genes: 349966.3.peg.270 or 349966.3.peg.3336

6. homoserine kinase (HSK), EC 2.7.1.39
   ATP + L-homoserine => ADP + proton + O-phosphonato-L-homoserine(2-)  (cytosol)
   Genes: 349966.3.peg.269

7. Threonine Synthase (THRS), EC 4.2.3.1
   Water + O-phosphonato-L-homoserine(2-) => hydrogenphosphate + L-threonine  (cytosol)
   Genes: 349966.3.peg.268

8. Threonine aldolase (THRAi)
   L-threonine => acetaldehyde + Glycine  (cytosol)
   Genes: 349966.3.peg.1347

9. glycine-cleavage complex (GCCa), EC 1.4.4.2
   Glycine + proton + Lipoylprotein => S-Aminomethyldihydrolipoylprotein + carbon dioxide  (cytosol)
   Genes: g.1009.peg.651

10. glycine cleavage complex (GCCb), EC 2.1.2.10
   S-Aminomethyldihydrolipoylprotein + 5,6,7,8-Tetrahydrofolate => Dihydrolipolprotein + 5,10-Methylenetetrahydrofolate + Ammonium  (cytosol)
   Genes: (g.1009.peg.735 and g.1009.peg.643) or g.1009.peg.416

11. glycine-cleavage complex (GCCc), EC 1.8.1.4
   Dihydrolipolprotein + Nicotinamide adenine dinucleotide => proton + Lipoylprotein + Nicotinamide adenine dinucleotide - reduced  (cytosol)
   Genes: g.1009.peg.2090 or (g.1009.peg.735 and g.1009.peg.651) or unknown genes and g.1009.peg.735)

12. glycine C-acetyltransferase (GLYAT), EC 2.3.1.29, 2.3.1.37
   Acetyl-CoA + Glycine <=> L-2-amino-3-oxobutanoic acid + Coenzyme A  (cytosol)
   Genes: 349966.3.peg.3293

13. L-threonine dehydrogenase (THRD), EC 1.1.1.103
   Nicotinamide adenine dinucleotide + L-threonine => L-2-amino-3-oxobutanoic acid + proton + Nicotinamide adenine dinucleotide - reduced  (cytosol)
   Genes: 349966.3.peg.3294

14. L-Threonine Deaminase (THRD_L), EC 4.3.1.19
   L-threonine => 2-Oxobutanoate + Ammonium  (cytosol)
   Genes: 349966.3.peg.2519 or 349966.3.peg.3693

15. 3-Phospho-D-glycerateNAD+ 2-oxidoreductase (PGCDr)
   3-Phospho-D-glycerate + Nicotinamide adenine dinucleotide <=> 3-phosphonatooxypyruvate(3-) + proton + Nicotinamide adenine dinucleotide - reduced  (cytosol)
   Genes: 349966.3.peg.1780 or 349966.3.peg.637

16. Phosphoserine Transaminase (PSERT), EC 2.6.1.52
   3-phosphonatooxypyruvate(3-) + L-glutamate(1-) => 2-Oxoglutarate + O-Phospho-L-serine  (cytosol)
   Genes: 349966.3.peg.1378 or 349966.3.peg.1379

17. Phosphoserine Phosphatase (L-Serine) (PSP_L), EC 3.1.3.3
   Water + O-Phospho-L-serine => hydrogenphosphate + L-serine  (cytosol)
   Genes: 349966.3.peg.1308 or 349966.3.peg.1643 or 349966.3.peg.2598

18. L-Serine hydro-lyase (adding homocysteine) (CYSTS2)
   Hydrogen sulfide + L-serine => L-cysteine + Water  (cytosol)
   Genes: g.1009.peg.599

19. glycine hydroxymethyltransferase (GHMT2)
   L-serine + 5,6,7,8-Tetrahydrofolate => Glycine + Water + 5,10-Methylenetetrahydrofolate  (cytosol)
   Genes: 349966.3.peg.1622

20. serine-pyruvate aminotransferase (SPTc), EC 2.6.1.51
   pyruvate + L-serine <=> L-alanine + 3-hydroxypyruvate  (cytosol)
   Genes: (g.1009.peg.3451 or g.1009.peg.3096) and (g.1009.peg.3096 or g.1009.peg.3451)

21. glycerate dehydrogenase (GLYD)
   proton + 3-hydroxypyruvate + Nicotinamide adenine dinucleotide - reduced <=> D-glycerate + Nicotinamide adenine dinucleotide  (cytosol)
   Genes: (g.1009.peg.1387 or g.1009.peg.1134) or (g.1009.peg.1387 or g.1009.peg.1134) or (g.1009.peg.1387 or g.1009.peg.1134)

22. Glycerate dehydrogenase (NADP) (GLYDy)
   proton + 3-hydroxypyruvate + Nicotinamide adenine dinucleotide phosphate - reduced <=> D-glycerate + Nicotinamide adenine dinucleotide phosphate  (cytosol)
   Genes: (g.1009.peg.1387 or g.1009.peg.1134) or (g.1009.peg.1387 or g.1009.peg.1134)

23. d_Serine deaminase (SERD_D), EC 4.3.1.18
   D-serine => Ammonium + pyruvate  (cytosol)
   Genes: g.1009.peg.3459

Genes: 349966.3.peg.1186, 349966.3.peg.693, 349966.3.peg.270, 349966.3.peg.3336, 349966.3.peg.3512, g.1009.peg.2551, g.1009.peg.3127, g.1009.peg.599, g.1009.peg.651, g.1009.peg.735, g.1009.peg.643, g.1009.peg.416, g.1009.peg.2090, 349966.3.peg.1622, 349966.3.peg.3293, g.1009.peg.1387, g.1009.peg.1134, 349966.3.peg.269, 349966.3.peg.1780, 349966.3.peg.637, 349966.3.peg.1378, 349966.3.peg.1379, 349966.3.peg.1308, 349966.3.peg.1643, 349966.3.peg.2598, g.1009.peg.3459, g.1009.peg.3451, g.1009.peg.3096, 349966.3.peg.1347, 349966.3.peg.3294, 349966.3.peg.2519, 349966.3.peg.3693, 349966.3.peg.268